Methylglyoxal Metabolism in Escherichia coli (genome 562.55235)
Subsystem of BiGGr 562_55235, a genome-scale metabolic model of Escherichia coli (genome 562.55235). It holds 9 reactions and 10 genes.
The model file names no subsystems; reactions are grouped by the subsystem or pathway that their identifiers have in BiGG, VMH, KEGG or MetaCyc, so a group may be only a fragment of its pathway.

- glycerone phosphate(2-) → methylglyoxal + hydrogenphosphate in the cytosol. methylglyoxal synthase (EC 4.2.3.3), encoded by LEGNKFKD_02705.
- glutathionate(1-) + methylglyoxal → (R)-S-lactoylglutathionate(1-) in the cytosol. lactoylglutathione lyase (EC 4.4.1.5), encoded by LEGNKFKD_02057.
- water + (R)-S-lactoylglutathionate(1-) → glutathionate(1-) + hydron + (R)-lactate in the cytosol. hydroxyacylglutathione hydrolase (EC 3.1.2.6), encoded by LEGNKFKD_03527.
- hydron + methylglyoxal + NADPH(4-) → hydroxyacetone + NADP(3-) in the cytosol. aldose reductase (methylglyoxal) (EC 1.1.1, 1.1.1.-), encoded by LEGNKFKD_00735 or LEGNKFKD_03532 or LEGNKFKD_01927 or LEGNKFKD_00744.
- hydron + methylglyoxal + NADPH(4-) → (S)-lactaldehyde + NADP(3-) in the cytosol. L-Lactaldehyde:NADP+ 1-oxidoreductase (EC 1.1.1.283, 1.2.1.49), no gene assigned.
- hydron + methylglyoxal + NADH(2-) → (R)-lactaldehyde + NAD(1-) in the cytosol. D-Lactaldehyde:NAD+ 1-oxidoreductase (EC 1.1.1.78, 1.1.1.79), encoded by LEGNKFKD_04172.
- hydron + methylglyoxal + NADH(2-) → hydroxyacetone + NAD(1-) in the cytosol. aldose reductase (methylglyoxal) (nadh), encoded by LEGNKFKD_01937.
- water + methylglyoxal → hydron + (R)-lactate in the cytosol. glyoxalase III (EC 4.2.1.130), encoded by LEGNKFKD_01714.
- ammonioacetone + water + dioxygen → hydrogen peroxide + methylglyoxal + ammonium in the cytosol. Aminoacetone:oxygen oxidoreductase(deaminating)(flavin-containing) (EC 1.4.3.21, 1.4.3.4, 1.4.3.6), no gene assigned.

Genes: LEGNKFKD_02705, LEGNKFKD_02057, LEGNKFKD_01714, LEGNKFKD_03527, LEGNKFKD_00735, LEGNKFKD_03532, LEGNKFKD_01927, LEGNKFKD_00744, LEGNKFKD_04172, LEGNKFKD_01937